Genome-scale model of Yarrowia lipolytica W29 (Ampholyt/ppa-yli-comparison): Nitrogen metabolism
Organism: Yarrowia lipolytica
4 reactions and 1 gene.

1. bicarbonate formation (R1024), EC 4.2.1.1
   H2O_H2O + carbon dioxide_CO2 <-> H+_p+1 + bicarbonate_CHO3  (mitochondria)

2. bicarbonate formation (R1027), EC 4.2.1.1
   H2O_H2O + carbon dioxide_CO2 -> H+_p+1 + bicarbonate_CHO3  (extracellular space) Closed in the default model.

3. bicarbonate formation (R1026), EC 4.2.1.1
   H2O_H2O + carbon dioxide_CO2 <-> H+_p+1 + bicarbonate_CHO3  (cytosol)

4. carbonate hydro-lyase (carbon-dioxide-forming); carbonic acid hydro-lyase (R2202)
   H+_p+1 + bicarbonate_CHO3 <-> H2O_H2O + carbon dioxide_CO2  (cytosol)
   Genes: COBRAProtein1044 [YALI1F28274g]